Terpenoid backbone biosynthesis in Brevibacillus brevis NBRC 100599
Subsystem of AGORA2 Brevibacillus brevis NBRC 100599, a genome-scale metabolic model of Brevibacillus brevis NBRC 100599, version 2.01. It holds 15 reactions and 9 genes.

1. 1-deoxy-D-xylulose 5-phosphate synthase, EC 4.1.3.37
   Glyceraldehyde 3-phosphate + H+ + Pyruvate → CO2 + 1-deoxy-D-xylulose 5-phosphate  (cytosol)
   Genes: 358681.3.2327.peg

2. 1-deoxy-D-xylulose reductoisomerase, reversible, EC 1.1.1.267
   1-deoxy-D-xylulose 5-phosphate + H+ + NADPH ⇌ 2-C-methyl-D-erythritol 4-phosphate + NADP+  (cytosol)
   Genes: g.1051.peg.2380

3. 2-C-methyl-D-erythritol 4-phosphate cytidylyltransferase, EC 2.7.7.60
   2-C-methyl-D-erythritol 4-phosphate + CTP + H+ → 4-(cytidine 5-diphospho)-2-C-methyl-D-erythritol + Diphosphate  (cytosol)
   Genes: g.1051.peg.1809

4. 4-(cytidine 5-diphospho)-2-C-methyl-D-erythritol kinase, EC 2.7.1.148
   4-(cytidine 5-diphospho)-2-C-methyl-D-erythritol + ATP → 2-phospho-4-(cytidine 5-diphospho)-2-C-methyl-D-erythritol + ADP + H+  (cytosol)
   Genes: g.1051.peg.5228

5. 2-C-methyl-D-erythritol 2,4-cyclodiphosphate synthase, EC 4.6.1.12
   2-phospho-4-(cytidine 5-diphospho)-2-C-methyl-D-erythritol → 2-C-methyl-D-erythritol 2,4-cyclodiphosphate + CMP  (cytosol)
   Genes: g.1051.peg.1199

6. 2C-methyl-D-erythritol 2,4 cyclodiphosphate dehydratase, EC 1.17.7.1
   2-C-methyl-D-erythritol 2,4-cyclodiphosphate + NADH → 1-hydroxy-2-methyl-2-(E)-butenyl 4-diphosphate + H2O + NAD+  (cytosol)
   Genes: g.1051.peg.2105

7. 1-hydroxy-2-methyl-2-(E)-butenyl 4-diphosphate reductase (dmpp), EC 1.17.1.2
   1-hydroxy-2-methyl-2-(E)-butenyl 4-diphosphate + H+ + NADH → Dimethylallyl diphosphate + H2O + NAD+  (cytosol)
   Genes: g.1051.peg.4834

8. 4-hydroxy-3-methylbut-2-enyl diphosphate reductase (NADP), reversible, EC 1.17.1.2
   1-hydroxy-2-methyl-2-(E)-butenyl 4-diphosphate + H+ + NADPH ⇌ Dimethylallyl diphosphate + H2O + NADP+  (cytosol)
   Genes: g.1051.peg.4834

9. 1-hydroxy-2-methyl-2-(E)-butenyl 4-diphosphate reductase (ipdp), EC 1.17.1.2
   1-hydroxy-2-methyl-2-(E)-butenyl 4-diphosphate + H+ + NADH → H2O + Isopentenyl diphosphate + NAD+  (cytosol)
   Genes: g.1051.peg.4834

10. geranylgeranyltranstransferase, EC 2.5.1.81
   2-trans,6-trans,10-trans-geranylgeranyl diphosphate(3-) + Isopentenyl diphosphate → all-trans-Pentaprenyl diphosphate + Diphosphate  (cytosol)
   Genes: g.1051.peg.1342 or g.1051.peg.1589

11. trans-pentaprenyltranstransferase, EC 2.5.1.90
   Isopentenyl diphosphate + all-trans-Pentaprenyl diphosphate → all-trans-Hexaprenyl diphosphate + Diphosphate  (cytosol)
   Genes: g.1051.peg.1342 or g.1051.peg.1589

12. trans-hexaprenyltranstransferase, EC 2.5.1.30
   all-trans-Hexaprenyl diphosphate + Isopentenyl diphosphate → all-trans-Heptaprenyl diphosphate + Diphosphate  (cytosol)
   Genes: g.1051.peg.1589 and g.1051.peg.1342

13. all-trans-Heptaprenyltransferase, EC 2.5.1.90
   all-trans-Heptaprenyl diphosphate + Isopentenyl diphosphate → all-trans-Octaprenyl diphosphate + Diphosphate  (cytosol)

14. prenyl transferase, EC 2.5.1.30
   Farnesyl diphosphate + 4 Isopentenyl diphosphate → all-trans-Heptaprenyl diphosphate + 4 Diphosphate  (cytosol)

15. isopentenyl-diphosphateNAD(P)+ oxidoreductase, EC 1.17.1.2
   1-hydroxy-2-methyl-2-(E)-butenyl 4-diphosphate + H+ + NADPH → H2O + Isopentenyl diphosphate + NADP+  (cytosol)
   Genes: g.1051.peg.4834